One subsystem of Achromobacter xylosoxidans GCA_016599195.1 (cristalzucsd/Achromobacter_xylosoxidans), a genome-scale metabolic model of Achromobacter xylosoxidans: 8 reactions and 12 genes.
The model file names no subsystems; reactions are grouped by the subsystem or pathway that their identifiers have in BiGG, VMH, KEGG or MetaCyc, so a group may be only a fragment of its pathway.

1. Inorganic triphosphatase, EC 3.6.1.25
   Inorganic triphosphate + H2O => H+ + Phosphate + Diphosphate  (cytoplasm)
   Genes: G_MBK1981745__46__1 or G_MBK1979810__46__1

2. Inorganic diphosphatase, EC 3.6.1.1
   Diphosphate + H2O => H+ + 2 Phosphate  (cytoplasm)
   Genes: G_MBK1978860__46__1

3. Isocitrate lyase, EC 4.1.3.1
   Isocitrate => Glyoxylate + Succinate  (cytoplasm)
   Genes: G_MBK1981610__46__1

4. Malate synthase, EC 2.3.3.9
   Acetyl-CoA + Glyoxylate + H2O => H+ + L-Malate + Coenzyme A  (cytoplasm)
   Genes: G_MBK1982993__46__1

5. Malic enzyme (NAD), EC 1.1.1.38, 1.1.1.39
   Nicotinamide adenine dinucleotide + L-Malate => Pyruvate + Nicotinamide adenine dinucleotide - reduced + CO2  (cytoplasm)
   Genes: G_MBK1978631__46__1 or G_MBK1980092__46__1

6. Malic enzyme (NADP), EC 1.1.1.40
   L-Malate + Nicotinamide adenine dinucleotide phosphate => Nicotinamide adenine dinucleotide phosphate - reduced + Pyruvate + CO2  (cytoplasm)
   Genes: G_MBK1978641__46__1 or G_MBK1981882__46__1 or G_MBK1982026__46__1

7. Phosphoenolpyruvate carboxykinase, EC 4.1.1.49
   ATP + Oxaloacetate => Phosphoenolpyruvate + ADP + CO2  (cytoplasm)
   Genes: G_MBK1979356__46__1

8. Phosphoenolpyruvate carboxylase, EC 4.1.1.31
   Phosphoenolpyruvate + H2O + CO2 => H+ + Phosphate + Oxaloacetate  (cytoplasm)
   Genes: G_MBK1982549__46__1

Genes: G_MBK1979356__46__1, G_MBK1978631__46__1, G_MBK1980092__46__1, G_MBK1982549__46__1, G_MBK1982993__46__1, G_MBK1978641__46__1, G_MBK1981882__46__1, G_MBK1982026__46__1, G_MBK1981745__46__1, G_MBK1979810__46__1, G_MBK1978860__46__1, G_MBK1981610__46__1

Subsystem: Anaplerotic Reactions